Carotenoid biosynthesis - Methylobacterium sp. AMS5
KEGG pathway meta00906
Organism: Methylobacterium sp. AMS5 (Prokaryotes > Bacteria > Alphaproteobacteria > Methylobacterium)
The steps and any description are KEGG's general ones. This genome's genes are matched to them by orthology.
Class: Metabolism > Metabolism of terpenoids and polyketides

## Lycopene biosynthesis, geranylgeranyl-PP => lycopene (module M00097, complete in this genome)
(1) Geranylgeranyl diphosphate => Prephytoene diphosphate. 2 Geranylgeranyl diphosphate <=> Diphosphate + Prephytoene diphosphate (R02065, EC 2.5.1.32). Catalysed by 15-cis-phytoene synthase: Y590_14615, Y590_21100.
(2) Prephytoene diphosphate => 15-cis-Phytoene. Prephytoene diphosphate <=> Diphosphate + 15-cis-Phytoene (R04218, EC 2.5.1.32). Catalysed by 15-cis-phytoene synthase: Y590_14615, Y590_21100.
(3) 15-cis-Phytoene => 15,9'-dicis-Phytofluene. Reaction R09653. No gene is listed for this step.
(4) 15,9'-dicis-Phytofluene => 9,15,9'-tricis-zeta-Carotene. Reaction R09654. No gene is listed for this step.
(5) 9,15,9'-tricis-zeta-Carotene => 9,9'-dicis-zeta-Carotene. Reaction R09655. No gene is listed for this step.
(6) 9,9'-dicis-zeta-Carotene => 7,9,9'-tricis-Neurosporene. Reaction R09656. No gene is listed for this step.
(7) 7,9,9'-tricis-Neurosporene => 7,9,7',9'-tetracis-Lycopene. Reaction R09658. No gene is listed for this step.
(8) 7,9,7',9'-tetracis-Lycopene => Lycopene. Reaction R07512. No gene is listed for this step.
(9) From the product of step 2: 15-cis-Phytoene => all-trans-Phytofluene. 15-cis-Phytoene + Acceptor <=> all-trans-Phytofluene + Reduced acceptor (R09692, EC 1.3.99.28, 1.3.99.29, 1.3.99.31). Catalysed by phytoene desaturase: Y590_14610, Y590_16900.
(10) all-trans-Phytofluene => all-trans-zeta-Carotene. all-trans-Phytofluene + Acceptor <=> all-trans-zeta-Carotene + Reduced acceptor (R04787, EC 1.3.99.28, 1.3.99.29, 1.3.99.31). Catalysed by phytoene desaturase: Y590_14610, Y590_16900.
(11) all-trans-zeta-Carotene => all-trans-Neurosporene. all-trans-zeta-Carotene + Reduced acceptor + Oxygen <=> all-trans-Neurosporene + 2 H2O + Acceptor (R04798, EC 1.3.99.26, 1.3.99.28, 1.3.99.31). Catalysed by phytoene desaturase: Y590_14610, Y590_16900.
(12) all-trans-Neurosporene => Lycopene. all-trans-Neurosporene + Reduced acceptor + Oxygen <=> Lycopene + Acceptor + 2 H2O (R04800, EC 1.3.99.26, 1.3.99.31). Catalysed by phytoene desaturase: Y590_14610, Y590_16900.

## Spirilloxanthin biosynthesis, bacteria, lycopene => spirilloxanthin (module M01039, complete in this genome)
(1) Lycopene => 1-Hydroxy-1,2-dihydrolycopene. Lycopene + H2O <=> 1-Hydroxy-1,2-dihydrolycopene (R07519, EC 4.2.1.131). Catalysed by carotenoid 1,2-hydratase: Y590_13115.
(2) 1-Hydroxy-1,2-dihydrolycopene => 3,4-Dehydrorhodopin. 1-Hydroxy-1,2-dihydrolycopene + Acceptor <=> 3,4-Dehydrorhodopin + Reduced acceptor (R07520, EC 1.3.99.27). Catalysed by 1-hydroxycarotenoid 3,4-desaturase: Y590_13120.
(3) 3,4-Dehydrorhodopin => Anhydrorhodovibrin. 3,4-Dehydrorhodopin + S-Adenosyl-L-methionine <=> Anhydrorhodovibrin + S-Adenosyl-L-homocysteine (R07521, EC 2.1.1.210). Catalysed by demethylspheroidene O-methyltransferase: Y590_13130.
(4) Anhydrorhodovibrin => Rhodovibrin. Anhydrorhodovibrin + H2O <=> Rhodovibrin (R07522, EC 4.2.1.131). Catalysed by carotenoid 1,2-hydratase: Y590_13115.
(5) Rhodovibrin <=> Hydroxyspirilloxanthin (R07523, EC 1.3.99.27). Catalysed by 1-hydroxycarotenoid 3,4-desaturase: Y590_13120.
(6) Hydroxyspirilloxanthin => Spirilloxanthin. Hydroxyspirilloxanthin + S-Adenosyl-L-methionine <=> Spirilloxanthin + S-Adenosyl-L-homocysteine (R07524, EC 2.1.1.210). Catalysed by demethylspheroidene O-methyltransferase: Y590_13130.

## Further reactions
- 4,4'-Diaponeurosporen-4-al => 4,4'-Diaponeurosporenic acid. 4,4'-Diaponeurosporen-4-al + Reduced acceptor + Oxygen <=> 4,4'-Diaponeurosporenic acid + Acceptor + H2O (R09728, EC 1.2.99.-). Catalysed by diapolycopene oxygenase: Y590_16875.
- gamma-Carotene => 1'-Hydroxy-gamma-carotene. gamma-Carotene + H2O <=> 1'-Hydroxy-gamma-carotene (R07516, EC 4.2.1.131). Catalysed by carotenoid 1,2-hydratase: Y590_13115.
- 1'-Hydroxy-1',2'-dihydro-beta,psi-caroten-4'-one => Thiothece-474. 1'-Hydroxy-1',2'-dihydro-beta,psi-caroten-4'-one + S-Adenosyl-L-methionine <=> Thiothece-474 + S-Adenosyl-L-homocysteine (R12753, EC 2.1.1.210). Catalysed by demethylspheroidene O-methyltransferase: Y590_13130.
- Prephytoene diphosphate => 15-cis-Phytoene. Prephytoene diphosphate <=> all-trans-Phytoene + Diphosphate (R07270, EC 2.5.1.32). Catalysed by 15-cis-phytoene synthase: Y590_14615, Y590_21100.
- all-trans-Neurosporene => Chloroxanthin. all-trans-Neurosporene + H2O <=> Chloroxanthin (R07532, EC 4.2.1.131). Catalysed by carotenoid 1,2-hydratase: Y590_13115.
- Chloroxanthin => 3,4-Dihydrospheroidene. Chloroxanthin + S-Adenosyl-L-methionine <=> 3,4-Dihydrospheroidene + S-Adenosyl-L-homocysteine (R07533, EC 2.1.1.210). Catalysed by demethylspheroidene O-methyltransferase: Y590_13130.
- Chloroxanthin <=> Demethylspheroidene (R07534, EC 1.3.99.27). Catalysed by 1-hydroxycarotenoid 3,4-desaturase: Y590_13120.
- Demethylspheroidene => Spheroidene. Demethylspheroidene + S-Adenosyl-L-methionine <=> Spheroidene + S-Adenosyl-L-homocysteine (R07535, EC 2.1.1.210). Catalysed by demethylspheroidene O-methyltransferase: Y590_13130.
- Spheroidene => Hydroxyspheroidene. Spheroidene + H2O <=> Hydroxyspheroidene (R07536, EC 4.2.1.131). Catalysed by carotenoid 1,2-hydratase: Y590_13115.
- Spheroidenone => Hydroxyspheroidenone. Spheroidenone + H2O <=> Hydroxyspheroidenone (R07539, EC 4.2.1.131). Catalysed by carotenoid 1,2-hydratase: Y590_13115.
- 1-Hydroxy-1,2-dihydrolycopene => 3,4-Dihydroanhydrorhodovibrin. 1-Hydroxy-1,2-dihydrolycopene + S-Adenosyl-L-methionine <=> 3,4-Dihydroanhydrorhodovibrin + S-Adenosyl-L-homocysteine (R07527, EC 2.1.1.210). Catalysed by demethylspheroidene O-methyltransferase: Y590_13130.
- 3,4-Dihydroanhydrorhodovibrin => 3',4'-Dihydrorhodovibrin. 3,4-Dihydroanhydrorhodovibrin + H2O <=> 3',4'-Dihydrorhodovibrin (R07528, EC 4.2.1.131). Catalysed by carotenoid 1,2-hydratase: Y590_13115.
- 3',4'-Dihydrorhodovibrin => 3,4,3',4'-Tetrahydrospirilloxanthin. 3',4'-Dihydrorhodovibrin + S-Adenosyl-L-methionine <=> 3,4,3',4'-Tetrahydrospirilloxanthin + S-Adenosyl-L-homocysteine (R07529, EC 2.1.1.210). Catalysed by demethylspheroidene O-methyltransferase: Y590_13130.
- 4,4'-Diaponeurosporene => 4,4'-Diaponeurosporenic acid. 4,4'-Diaponeurosporene + 3 Reduced acceptor + 3 Oxygen <=> 4,4'-Diaponeurosporenic acid + 3 Acceptor + 4 H2O (R07654). Catalysed by diapolycopene oxygenase: Y590_16875.
- 4,4'-Diapolycopene => 4,4'-Diapolycopenedial. 4,4'-Diapolycopene + 4 Reduced acceptor + 4 Oxygen <=> 4,4'-Diapolycopenedial + 4 Acceptor + 6 H2O (R09671, EC 1.14.99.44). Catalysed by diapolycopene oxygenase: Y590_16875.
- Chlorobactene => Hydroxychlorobactene. Chlorobactene + H2O <=> Hydroxychlorobactene (R07543, EC 4.2.1.131). Catalysed by carotenoid 1,2-hydratase: Y590_13115.
- 1'-Hydroxy-gamma-carotene <=> 1'-Hydroxytorulene (R07517, EC 1.14.99.-). Catalysed by 1-hydroxycarotenoid 3,4-desaturase: Y590_13120.

## Modules complete in this genome
- Lycopene biosynthesis, geranylgeranyl-PP => lycopene (M00097)
- Spirilloxanthin biosynthesis, bacteria, lycopene => spirilloxanthin (M01039)
